Coenzyme A Biosynthesis|Branched-Chain Amino Acid Biosynthesis in an organism or community that the file does not name
Subsystem of TBhypo3463Balanced (celawson87/reverseEcology), a genome-scale metabolic model of an organism or community that the file does not name. It holds 6 reactions and 1 gene.

1. (R)-2,3-Dihydroxy-3-methylpentanoate:NADP+ oxidoreductase, EC 1.1.1.86
   NADP + 2,3-Dihydroxy-3-methylvalerate ⇌ H+ + NADPH + (R)-3-Hydroxy-3-methyl-2-oxopentanoate  (cytoplasm)
   Genes: kb|g.234903.CDS.118

2. (S)-2-Aceto-2-hydroxybutanoate:NADP+ oxidoreductase (isomerizing), EC 1.1.1.86, 5.4.99.3
   2-Aceto-2-hydroxybutanoate ⇌ (R)-3-Hydroxy-3-methyl-2-oxopentanoate  (cytoplasm)
   Genes: kb|g.234903.CDS.118

3. 2-Acetolactate methylmutase, EC 5.4.99.3, 1.1.1.86
   ALCTT ⇌ 2-Oxo-3-hydroxyisovalerate  (cytoplasm)
   Genes: kb|g.234903.CDS.118

4. (R)-2,3-Dihydroxy-3-methylbutanoate:NADP+ oxidoreductase, EC 1.1.1.86
   NADP + 2,3-Dihydroxy-isovalerate ⇌ H+ + NADPH + 2-Oxo-3-hydroxyisovalerate  (cytoplasm)
   Genes: kb|g.234903.CDS.118

5. 2,3-Dihydroxy-3-methylbutanoate:NADP+ oxidoreductase (isomerizing), EC 1.1.1.86
   H+ + NADPH + ALCTT ⇌ NADP + 2,3-Dihydroxy-isovalerate  (cytoplasm)
   Genes: kb|g.234903.CDS.118

6. (R)-Pantoate:NADP+ 2-oxidoreductase, EC 1.1.1.169
   NADP + Pantoate ⇌ H+ + NADPH + 2-Dehydropantoate  (cytoplasm)
   Genes: kb|g.234903.CDS.118